iYL1228 strain model KP12782: Citric Acid Cycle
Organism: Klebsiella pneumoniae strain KP12782
12 reactions and 18 genes.

1. Fumarate reductase (FRD3), EC 1.3.99.1
   2-Demethylmenaquinol 8 + Fumarate => 2-Demethylmenaquinone 8 + Succinate  (cytosol)
   Genes: frdB and frdD and frdC and frdA

2. Succinyl-CoA synthetase (ADP-forming) (SUCOAS), EC 6.2.1.5
   ATP C10H12N5O13P3 + CoA + Succinate <=> ADP C10H12N5O10P2 + Phosphate + Succinyl-CoA  (cytosol)
   Genes: sucC and sucD

3. Fumarase (FUM), EC 4.2.1.2
   Fumarate + H2O <=> L-Malate  (cytosol)
   Genes: fumA or fumC

4. Malate dehydrogenase (MDH), EC 1.1.1.299, 1.1.1.37
   L-Malate + NAD+ <=> H+ + NADH + Oxaloacetate  (cytosol)
   Genes: mdh

5. Citrate synthase (CS), EC 2.3.3.1, 2.3.3.16, 2.3.3.3
   Acetyl-CoA + H2O + Oxaloacetate => Citrate + CoA + H+  (cytosol)
   Genes: gltA

6. Aconitase (half-reaction A, Citrate hydro-lyase) (ACONTa), EC 4.2.1.3
   Citrate <=> Cis-Aconitate + H2O  (cytosol)
   Genes: acnB or acnA

7. Aconitase (half-reaction B, Isocitrate hydro-lyase) (ACONTb), EC 4.2.1.3
   Cis-Aconitate + H2O <=> Isocitrate  (cytosol)
   Genes: acnB or acnA

8. Isocitrate dehydrogenase (NADP) (ICDHyr), EC 1.1.1.42
   Isocitrate + NADP+ <=> 2-Oxoglutarate + CO2 + NADPH  (cytosol)
   Genes: icdA

9. Citrate lyase (CITL), EC 4.1.3.6
   Citrate => Acetate + Oxaloacetate  (cytosol)
   Genes: KPN_00056 and citF2 and citD2 and citE2

10. Malate dehydrogenase (ubiquinone 8 as acceptor) (MDH2)
   L-Malate + Ubiquinone-8 => Oxaloacetate + Ubiquinol-8  (cytosol)
   Genes: mqo

11. Malate dehydrogenase (menaquinone 8 as acceptor) (MDH3)
   L-Malate + Menaquinone 8 => Menaquinol 8 + Oxaloacetate  (cytosol)
   Genes: mqo

12. Fumarate reductase (FRD2)
   Fumarate + Menaquinol 8 => Menaquinone 8 + Succinate  (cytosol)
   Genes: frdB and frdC and frdD and frdA